One subsystem of iLJ478 (SBRG/bigg_models_data), a genome-scale metabolic model of Thermotoga maritima MSB8: 8 reactions and 7 genes.

- 3-Methyl-2-oxobutanoate + H2O + 5,10-Methylenetetrahydrofolate => 2-Dehydropantoate + 5,6,7,8-Tetrahydrofolate in the cytosol. 3-methyl-2-oxobutanoate hydroxymethyltransferase (EC 2.1.2.11), encoded by TM_1728.
- 2-Dehydropantoate + H+ + NADPH => NADP+ + (R)-Pantoate in the cytosol. 2-dehydropantoate 2-reductase (EC 1.1.1.169), encoded by TM_0550.
- beta-Alanine + ATP + (R)-Pantoate => AMP + H+ + (R)-Pantothenate + Diphosphate in the cytosol. pantothenate synthase (EC 6.3.2.1), encoded by TM_1077.
- ATP + (R)-Pantothenate => D-4'-Phosphopantothenate + ADP + H+ in the cytosol. pantothenate kinase (EC 2.7.1.33), encoded by TM_0883.
- D-4'-Phosphopantothenate + CTP + L-Cysteine => N-((R)-4-Phosphopantothenoyl)-L-cysteine + CMP + H+ + Diphosphate in the cytosol. phosphopantothenate-cysteine ligase (EC 6.3.2.5), encoded by TM_1687.
- N-((R)-4-Phosphopantothenoyl)-L-cysteine + H+ => CO2 + Pantetheine 4'-phosphate in the cytosol. phosphopantothenoylcysteine decarboxylase (EC 4.1.1.36), encoded by TM_1687.
- ATP + H+ + Pantetheine 4'-phosphate <=> Dephospho-CoA + Diphosphate in the cytosol. pantetheine-phosphate adenylyltransferase, encoded by TM_0741.
- ATP + Dephospho-CoA => ADP + CoA + H+ in the cytosol. dephospho-CoA kinase (EC 2.7.1.24), encoded by TM_1387.

Genes: TM_1387, TM_0550, TM_1728, TM_1077, TM_0883, TM_1687, TM_0741

Subsystem: Pantothenate and CoA Metabolism